Path2Models BMID000000142057: Cysteine and methionine metabolism
Organism: Propionibacterium acnes 6609
12 reactions and 14 genes.
The model assigns no subsystems; reactions are grouped by the KEGG pathway of their KEGG reaction, so a group may be only a fragment of its pathway. Arrows are two-way because the pipeline did not curate directions.

reaction | equation | compartment | EC | gene rule | PMID
MNXR861_i: ATP:L-aspartate 4-phosphotransferase | ATP + L-aspartate(1-) <-> 4-phosphonato-L-aspartic acid(2-) + ADP | intracellular | 2.7.2.4 | TIB1ST10_10925 | -
MNXR832_i: L-Aspartate-4-semialdehyde:NADP+ oxidoreductase (phosphorylating) | H(+) + 4-phosphonato-L-aspartic acid(2-) + NADPH <-> L-aspartate 4-semialdehyde + NADP(+) + phosphate | intracellular | 1.2.1.11 | TIB1ST10_01635 | -
MNXR3044_i: L-Homoserine:NAD+ oxidoreductase | H(+) + NADH(2-) + L-aspartate 4-semialdehyde <-> L-homoserine zwitterion + NAD(+) | intracellular | 1.1.1.3 | TIB1ST10_06445 | -
MNXR3045_i: L-homoserine:NADP+ oxidoreductase | H(+) + L-aspartate 4-semialdehyde + NADPH <-> L-homoserine zwitterion + NADP(+) | intracellular | 1.1.1.3 | TIB1ST10_06445 | -
MNXR31849_i: 3-Mercaptolactate:NAD+ oxidoreductase | H(+) + NADH(2-) + 3-mercaptopyruvate <-> NAD(+) + 3-Mercaptolactate | intracellular | 1.1.1.27 | TIB1ST10_00065 or TIB1ST10_04585 or TIB1ST10_09945 | -
MNXR55735_i: Methylthioadenosine methylthioribohydrolase | adenine + 5-S-methyl-5-thio-alpha-D-ribofuranose <-> 5'-S-methyl-5'-thioadenosine + H2O | intracellular | 3.2.2.16, 3.2.2.9 | TIB1ST10_05610 | -
MNXR3487_i: ATP:L-methionine S-adenosyltransferase | H2O + ATP + L-methionine zwitterion <-> diphosphate(3-) + S-adenosyl-L-methionine + phosphate | intracellular | 2.5.1.6 | TIB1ST10_06125 or TIB1ST10_08145 | -
MNXR4623_i: S-(5-deoxy-D-ribos-5-yl)-L-homocysteine homocysteine-lyase [(4S)-4,5-dihydroxypentan-2,3-dione-forming] | homocysteine zwitterion + (S)-4,5-dihydroxypentane-2,3-dione <-> S-(5-deoxy-D-ribos-5-yl)-L-homocysteine zwitterion | intracellular | 4.4.1.21 | TIB1ST10_02300 | -
MNXR579_i: S-Adenosyl-L-homocysteine homocysteinylribohydrolase | adenine + S-(5-deoxy-D-ribos-5-yl)-L-homocysteine zwitterion <-> S-adenosyl-L-homocysteine + H2O | intracellular | 3.2.2.9 | TIB1ST10_05610 | -
MNXR30965_i: O3-acetyl-L-serine:hydrogen-sulfide 2-amino-2-carboxyethyltransferase | acetate + L-cysteine zwitterion <-> O-acetyl-L-serine zwitterion + hydrogen sulfide | intracellular | 2.5.1.47, 2.5.1.49, 2.5.1.65, 4.2.99.8 | TIB1ST10_04960 or TIB1ST10_06640 | -
MNXR4808_i: acetyl-CoA:L-serine O-acetyltransferase | CoA + O-acetyl-L-serine zwitterion <-> acetyl-CoA(4-) + L-serine | intracellular | 2.3.1.30 | TIB1ST10_09070 | -
MNXR4815_i: L-Serine hydro-lyase | 2-aminoacrylic acid + H2O <-> L-serine | intracellular | 4.3.1.17 | TIB1ST10_02030 | -

Genes: TIB1ST10_10925, TIB1ST10_01635, TIB1ST10_06445, TIB1ST10_05610, TIB1ST10_06125, TIB1ST10_08145, TIB1ST10_02300, TIB1ST10_04960, TIB1ST10_06640, TIB1ST10_09070, TIB1ST10_02030, TIB1ST10_00065, TIB1ST10_04585, TIB1ST10_09945